Organism: Mus musculus
Category: Metabolic

Description:
A triglyceride (TG, triacylglycerol, TAG, or triacylglyceride) is an ester derived from glycerol and three fatty acids. Triglycerides are the main constituents of body fat in humans and other animals, as well as vegetable fat. They are also present in the blood to enable the bidirectional transference of adipose fat and blood glucose from the liver, and are a major component of human skin oils (Wikipedia). De novo biosynthesis of triglycerides is also known as the phosphatidic acid pathway, and it is mainly associated with the liver and adipose tissue. All membrane-localized enzymes are coloured dark green in the image. First, dihydroxyacetone phosphate (or glycerone phosphate) from glycolysis is used by the cytosolic enzyme glycerol-3-phosphate dehydrogenase [NAD(+)] to synthesize sn-glycerol 3-phosphate. Second, the mitochondrial outer membrane enzyme glycerol-3-phosphate acyltransferase esterifies an acyl-group to the sn-1 position of sn-glycerol 3-phosphate to form 1-acyl-sn-glycerol 3-phosphate (lysophosphatidic acid or LPA). The next three steps are localized to the endoplasmic reticulum membrane. The enzyme 1-acyl-sn-glycerol-3-phosphate acyltransferase converts LPA into phosphatidic acid (1,2-diacyl-sn-glycerol 3-phosphate) by esterifying an acyl-group to the sn-2 position of the glycerol backbone. Next, magnesium-dependent phosphatidate phosphatase catalyzes the conversion of phosphatidic acid into diacylglycerol. Last, the enzyme diacylglycerol O-acyltransferase synthesizes triacylglycerol from diacylglycerol and a fatty acyl-CoA.

Reactions and transport:
1. NADH + Dihydroxyacetone phosphate + Hydrogen Ion => NAD + Glycerol 3-phosphate; enzyme: Glycerol-3-phosphate dehydrogenase [NAD(+)], cytoplasmic (Gpd1)
2. Palmityl-CoA + Glycerol 3-phosphate => Coenzyme A + LPA(16:0/0:0); enzyme: Glycerol-3-phosphate acyltransferase 1, mitochondrial (Gpam)
3. Transport: LPA(16:0/0:0) [Mitochondrial Outer Membrane] => LPA(16:0/0:0) [Endoplasmic Reticulum Membrane]
4. LPA(16:0/0:0) + Adrenoyl-CoA => Coenzyme A + PA(16:0/22:4(7Z,10Z,13Z,16Z)); enzyme: 1-acyl-sn-glycerol-3-phosphate acyltransferase beta (Agpat2)
5. PA(16:0/22:4(7Z,10Z,13Z,16Z)) + Water => DG(16:0/22:4(7Z,10Z,13Z,16Z)/0:0) + Phosphate; enzyme: Phosphatidate phosphatase LPIN1 (Lpin1)
6. Tetracosanoyl-CoA + DG(16:0/22:4(7Z,10Z,13Z,16Z)/0:0) => Coenzyme A + TG(16:0/22:4(7Z,10Z,13Z,16Z)/24:0); enzyme: Diacylglycerol O-acyltransferase 1 (Dgat1)

Linked pathways:
Glycolysis via Dihydroxyacetone phosphate

Proteins:
Diacylglycerol O-acyltransferase 1 (Dgat1, Q9Z2A7); Glycerol-3-phosphate acyltransferase 1, mitochondrial (Gpam, Q61586); Phosphatidate phosphatase LPIN1 (Lpin1, Q91ZP3); 1-acyl-sn-glycerol-3-phosphate acyltransferase beta (Agpat2, Q8K3K7); Glycerol-3-phosphate dehydrogenase [NAD(+)], cytoplasmic (Gpd1, P13707)

Metabolites:
Adrenoyl-CoA; Coenzyme A; DG(16:0/22:4(7Z,10Z,13Z,16Z)/0:0); Dihydroxyacetone phosphate; Glycerol 3-phosphate; Hydrogen Ion; LPA(16:0/0:0); NAD; NADH; PA(16:0/22:4(7Z,10Z,13Z,16Z)); Palmityl-CoA; Phosphate; TG(16:0/22:4(7Z,10Z,13Z,16Z)/24:0); Tetracosanoyl-CoA; Water

Pathway: De Novo Triacylglycerol Biosynthesis TG(16:0/22:4(7Z,10Z,13Z,16Z)/24:0) (SMP0065455, PW066465)